Nitrogen metabolism in Bacillus cereus VDM034
Subsystem of AGORA2 Bacillus cereus VDM034, a genome-scale metabolic model of Bacillus cereus VDM034, version 2.01. It holds 6 reactions and 5 genes.

1. carbamate hydro-lyase (CBMTHL), EC 4.2.1.104
   Cyanate + H2O → Carbamate  (cytosol)
   Genes: WP_001081567.1 or IKO_RS21420

2. carbamate hydro-lyase (CBMTHL2), EC 4.2.1.104
   Carbamate + 2 H+ ⇌ CO2 + Ammonium  (cytosol)
   Genes: IKO_RS21420 or WP_001081567.1

3. Cyanate C-N-lyase (CYNTCNL)
   Cyanate + H+ + Bicarbonate ⇌ Carbamate + CO2  (cytosol)
   Genes: WP_001081567.1 or IKO_RS21420

4. NADH:hydroxylamine oxidoreductase (HAMNOR)
   H2O + NAD+ + Ammonium ⇌ 2 H+ + Hydroxylamine + NADH  (cytosol)
   Genes: WP_002137545.1 or IKO_RS13475

5. nitric oxide dioxygenase (NODOx), EC 1.14.12.17
   NADH + 2 Nitric oxide + 2 O2 → H+ + NAD+ + 2 Nitrate  (cytosol)
   Genes: 1053248.3.955_88.peg

6. nitric oxide dioxygenase (NODOy), EC 1.14.12.17
   NADPH + 2 Nitric oxide + 2 O2 → H+ + NADP+ + 2 Nitrate  (cytosol)
   Genes: 1053248.3.955_88.peg

Genes: WP_001081567.1, IKO_RS21420, WP_002137545.1, IKO_RS13475, 1053248.3.955_88.peg